Purine catabolism in Homo sapiens
Subsystem of reconA (resendislab/Modeling_Heterogeneity_Cancer_Metabolism_MICOM), a genome-scale metabolic model of Homo sapiens. It holds 3 reactions and 1 gene.

1. purine-nucleoside phosphorylase (Guanosine), EC 3.4.2.1
   phosphate + guanosine <-> guanine + alpha-D-ribose 1-phosphate(2-)  (cytoplasm)
   Genes: PNP [HGNC:7892]
   Evidence: PMID 6087295, 9305963
   Note: Specificity not completely determined. Can also catalyse ribosyltransferase reactions of the type catalysed by EC 2.4.2.5, nucleoside ribosyltransferase

2. Utilized transport, EC 2.7.4.6
   ADP(3-) [cytoplasm] + ATP(4-) [peroxisome] <-> ATP(4-) [cytoplasm] + ADP(3-) [peroxisome]
   Evidence: PMID 1459, 14598172, 18406340, 8132483

3. Facilitated diffusion
   ATP(4-) [cytoplasm] + phosphate [mitochondrion] -> phosphate [cytoplasm] + ATP(4-) [mitochondrion]
   Evidence: PMID 8132483